One subsystem of iSFxv_1172 (pascalaldo/bigg_models_data), a genome-scale metabolic model of an organism or community that the file does not name: 15 reactions and 14 genes.

1. acetolactate synthase, EC 2.2.1.6
   H+ + 2 Pyruvate -> CO2 + (S)-2-Acetolactate  (cytosol)
   Genes: (SFxv_4123 and SFxv_4122) or (SFxv_0076 and SFxv_0077)

2. ketol-acid reductoisomerase (2,3-dihydroxy-3-methylbutanoate), EC 1.1.1.383, 1.1.1.86
   (R)-2,3-Dihydroxy-3-methylbutanoate + Nicotinamide adenine dinucleotide phosphate <-> H+ + (S)-2-Acetolactate + Nicotinamide adenine dinucleotide phosphate - reduced  (cytosol)
   Genes: SFxv_4194

3. dihydroxy-acid dehydratase (2,3-dihydroxy-3-methylbutanoate), EC 4.2.1.9
   (R)-2,3-Dihydroxy-3-methylbutanoate -> H2O + 3-Methyl-2-oxobutanoate  (cytosol)
   Genes: SFxv_4192

4. 2-isopropylmalate synthase, EC 2.3.3.13
   H2O + Acetyl-CoA + 3-Methyl-2-oxobutanoate -> H+ + 3-Carboxy-3-hydroxy-4-methylpentanoate + Coenzyme A  (cytosol)
   Genes: SFxv_0073

5. 2-isopropylmalate hydratase, EC 4.2.1.33
   H2O + 2-Isopropylmaleate <-> 3-Carboxy-3-hydroxy-4-methylpentanoate  (cytosol)
   Genes: SFxv_0070 and SFxv_0071

6. valine transaminase, EC 2.6.1.42, 2.6.1.6
   L-Valine + 2-Oxoglutarate <-> L-Glutamate + 3-Methyl-2-oxobutanoate  (cytosol)
   Genes: SFxv_4191

7. isoleucine transaminase, EC 2.6.1.42
   2-Oxoglutarate + L-Isoleucine <-> L-Glutamate + (S)-3-Methyl-2-oxopentanoate  (cytosol)
   Genes: SFxv_4191

8. leucine transaminase (irreversible), EC 2.6.1.42, 2.6.1.6, 2.6.1.67
   L-Glutamate + 4-Methyl-2-oxopentanoate -> 2-Oxoglutarate + L-Leucine  (cytosol)
   Genes: SFxv_4191 or SFxv_4527

9. 3-isopropylmalate dehydrogenase, EC 1.1.1.85
   3-Carboxy-2-hydroxy-4-methylpentanoate + Nicotinamide adenine dinucleotide -> H+ + 3-Carboxy-4-methyl-2-oxopentanoate + Nicotinamide adenine dinucleotide - reduced  (cytosol)
   Genes: SFxv_0072

10. 2-Oxo-4-methyl-3-carboxypentanoate decarboxylation, EC 1.1.1.85
   H+ + 3-Carboxy-4-methyl-2-oxopentanoate -> CO2 + 4-Methyl-2-oxopentanoate  (cytosol)
   Genes: none (spontaneous)

11. 3-isopropylmalate dehydratase, EC 4.2.1.33
   3-Carboxy-2-hydroxy-4-methylpentanoate <-> H2O + 2-Isopropylmaleate  (cytosol)
   Genes: SFxv_0070 and SFxv_0071

12. L-threonine deaminase, EC 4.3.1.19
   L-Threonine -> 2-Oxobutanoate + Ammonium  (cytosol)
   Genes: SFxv_3464 or SFxv_4193

13. 2-aceto-2-hydroxybutanoate synthase, EC 2.2.1.6
   2-Oxobutanoate + H+ + Pyruvate -> (S)-2-Aceto-2-hydroxybutanoate + CO2  (cytosol)
   Genes: (SFxv_4123 and SFxv_4122) or (SFxv_0076 and SFxv_0077)

14. ketol-acid reductoisomerase (2-Acetolactate), EC 1.1.1.86
   (S)-2-Aceto-2-hydroxybutanoate + H+ + Nicotinamide adenine dinucleotide phosphate - reduced <-> Nicotinamide adenine dinucleotide phosphate + (R)-2,3-Dihydroxy-3-methylpentanoate  (cytosol)
   Genes: SFxv_4194

15. Dihydroxy-acid dehydratase (2,3-dihydroxy-3-methylpentanoate), EC 4.2.1.9
   (R)-2,3-Dihydroxy-3-methylpentanoate -> H2O + (S)-3-Methyl-2-oxopentanoate  (cytosol)
   Genes: SFxv_4192

Subsystem: Valine, Leucine, and Isoleucine Metabolism